Monobactam biosynthesis - Wolbachia endosymbiont of Liriomyza huidobrensis wLhui
KEGG pathway wenl00261
Organism: Wolbachia endosymbiont of Liriomyza huidobrensis wLhui (Prokaryotes > Bacteria > Alphaproteobacteria > Rickettsiales)
Derived from the reference map by orthology, which does not show that the pathway is active here.
Only part of this genome's gene assignments is listed here.
Class: Metabolism > Biosynthesis of other secondary metabolites

[Reactions]
* (2S,4S)-4-Hydroxy-2,3,4,5-tetrahydrodipicolinate => 2,3,4,5-Tetrahydrodipicolinate. 2,3,4,5-Tetrahydrodipicolinate + NAD+ + H2O <=> (2S,4S)-4-Hydroxy-2,3,4,5-tetrahydrodipicolinate + NADH + H+ (R04198, EC 1.17.1.8). Catalysed by 4-hydroxy-tetrahydrodipicolinate reductase: dapB (ACFDSB_00670).
* (2S,4S)-4-Hydroxy-2,3,4,5-tetrahydrodipicolinate => 2,3,4,5-Tetrahydrodipicolinate. 2,3,4,5-Tetrahydrodipicolinate + NADP+ + H2O <=> (2S,4S)-4-Hydroxy-2,3,4,5-tetrahydrodipicolinate + NADPH + H+ (R04199, EC 1.17.1.8). Catalysed by 4-hydroxy-tetrahydrodipicolinate reductase: dapB.
